Generated by homology with MetaCyc database (JunGeng/Microbiota-D3): UDP-N-acetyl-D-galactosamine biosynthesis II
Organism: Clostridiales bacterium
5 reactions and 12 genes.

1. glucosamine 6-phosphate isomerase;glucosamine-6-phosphate deaminase (GLUCOSAMINE-6-P-DEAMIN-RXN), EC 3.5.99.6
   alpha-D-glucosamine 6-phosphate + H2O ⇌ ammonium + beta-D-fructofuranose 6-phosphate  (system)
   Genes: WP_008726547.1 or WP_040382083.1 or WP_040382210.1

2. phosphohexose isomerase;phosphoglucose isomerase;glucose-6-phosphate isomerase;Glucose-6-phosphate isomerase;glucose 6-phosphate isomerase (PGLUCISOM-RXN), EC 5.3.1.9
   D-glucose-6-phosphate ⇌ beta-D-fructofuranose 6-phosphate  (system)
   Genes: WP_040380463.1

3. glucokinase;alpha-D-glucopyranose 6-kinase;ATP:D-glucose 6-phosphotransferase;hexokinase (GLUCOKIN-RXN), EC 2.7.1.1, 2.7.1.2
   ATP + D-Glucose → ADP + D-glucose-6-phosphate + H+  (system)
   Genes: WP_008719635.1 or WP_008720255.1 or WP_008724019.1 or WP_150846423.1 or WP_150846430.1 or WP_150846451.1

4. UDP-N-acetylglucosamine pyrophosphorylase;N-acetylglucosamine-1-phosphate uridylyltransferase;N-acetylglucosamine-1-phosphate uridyltransferase;UDP-N-acetylglucosamine diphosphorylase (NAG1P-URIDYLTRANS-RXN), EC 2.7.7.23
   N-acetyl-alpha-D-glucosamine 1-phosphate + H+ + UTP → diphosphate + UDP-N-acetyl-alpha-D-glucosamine  (system)
   Genes: WP_008716159.1

5. UDP-N-acetylglucosamine C4-epimerase;UDP-N-acetylgalactosamine 4-epimerase;UDP-N-acetylglucosamine 4-epimerase;UDP-N-acetylglucosamine 4'-epimerase;UDP-N-acetyl-glucosamine 4-epimerase (UDP-N-ACETYLGLUCOSAMINE-4-EPIMERASE-RXN), EC 5.1.3.7
   UDP-N-acetyl-alpha-D-glucosamine ⇌ UDP-N-acetyl-alpha-D-galactosamine  (system)
   Genes: WP_008716363.1

Genes: WP_008726547.1, WP_040382083.1, WP_040382210.1, WP_008719635.1, WP_008720255.1, WP_008724019.1, WP_150846423.1, WP_150846430.1, WP_150846451.1, WP_008716363.1, WP_040380463.1, WP_008716159.1